One subsystem of EMBL GEMs Abiotrophia defectiva ATCC 49176, a genome-scale metabolic model of Abiotrophia defectiva ATCC 49176: 4 reactions and 3 genes.
The model file names no subsystems; reactions are grouped by the subsystem or pathway that their identifiers have in BiGG, VMH, KEGG or MetaCyc, so a group may be only a fragment of its pathway.

- Citrate <-> Isocitrate in the cytosol. Aconitase (EC 4.2.1.3), no gene assigned.
- Citrate -> Acetate + Oxaloacetate in the cytosol. Citrate lyase (EC 4.1.3.6), encoded by citF [WP_023391550_1] and citD [WP_023391552_1] and citE [WP_035364073_1].
- FADH2 + Fumarate -> FAD + Succinate in the cytosol. Succinate dehydrogenase (EC 1.3.5.1), no gene assigned.
- ATP + CoA + Succinate <-> ADP + Phosphate + Succinyl-CoA in the cytosol. Succinyl-CoA synthetase (ADP-forming) (EC 6.2.1.5), no gene assigned.

Subsystem: Citric Acid Cycle